One subsystem of Lactobacillus plantarum strain RI-203 (Tjmoutinho/Lactobacillus), a genome-scale metabolic model of Lactiplantibacillus plantarum: 8 reactions and 14 genes.
The model file names no subsystems; reactions are grouped by the subsystem or pathway that their identifiers have in BiGG, VMH, KEGG or MetaCyc, so a group may be only a fragment of its pathway.

1. (S)-2-Methyl-3-oxopropanoyl-CoA:pyruvate carboxyltransferase, EC 2.1.3.1
   Pyruvate + D-methylmalonyl-CoA <-> Oxaloacetate + Propionyl-CoA  (cytosol)
   Genes: 1590_._623_._peg_._3106

2. Malonyl-CoA:pyruvate carboxytransferase, EC 2.1.3.1
   Pyruvate + Malonyl-CoA <-> Acetyl-CoA + Oxaloacetate  (cytosol)
   Genes: 1590_._623_._peg_._3106

3. propanoyl-CoA:formate C-propanoyltransferase, EC 2.3.1.-, 2.3.1.54
   CoA + 2-Oxobutyrate <-> Formate + Propionyl-CoA  (cytosol)
   Genes: 1590_._623_._peg_._2137

4. propanoyl-CoA:phosphate propanoyltransferase, EC 2.3.1.-, 2.3.1.222, 2.3.1.8
   Phosphate + Propionyl-CoA <-> CoA + Propionyl phosphate  (cytosol)
   Genes: 1590_._623_._peg_._177

5. ATP:propanoate phosphotransferase, EC 2.7.2.1, 2.7.2.15
   ATP + Propionate <-> ADP + Propionyl phosphate  (cytosol)
   Genes: 1590_._623_._peg_._2321 or 1590_._623_._peg_._2400 or 1590_._623_._peg_._686

6. 3-oxopropanoate:NADP+ oxidoreductase (CoA-malonylating), EC 1.2.1.-, 1.2.1.18, 1.2.1.75
   NADP + CoA + 3-Oxopropanoate <-> NADPH + H+ + Malonyl-CoA  (cytosol)
   Genes: 1590_._623_._peg_._2566

7. Propane-1,3-diol:NAD+ 1-oxidoreductase, EC 1.1.1.1, 1.1.1.202
   NADH + H+ + Propanal <-> NAD + Optal  (cytosol)
   Genes: 1590_._623_._peg_._1900 or 1590_._623_._peg_._1901

8. 2-Hydroxybutyrate:NAD+ oxidoreductase, EC 1.1.1.27
   NAD + 2-Hydroxybutyrate <-> NADH + H+ + 2-Oxobutyrate  (cytosol)
   Genes: 1590_._623_._peg_._1500 or 1590_._623_._peg_._2444 or 1590_._623_._peg_._2519 or 1590_._623_._peg_._428 or 1590_._623_._peg_._588

Genes: 1590_._623_._peg_._3106, 1590_._623_._peg_._2137, 1590_._623_._peg_._2566, 1590_._623_._peg_._177, 1590_._623_._peg_._2321, 1590_._623_._peg_._2400, 1590_._623_._peg_._686, 1590_._623_._peg_._1900, 1590_._623_._peg_._1901, 1590_._623_._peg_._1500, 1590_._623_._peg_._2444, 1590_._623_._peg_._2519, 1590_._623_._peg_._428, 1590_._623_._peg_._588

Subsystem: Propanoate metabolism